bin9.mdl (vicru93/Community-scale-metabolic-modelling-in-AD): Galactose metabolism
Organism: an organism or community that the file does not name
15 reactions and 18 genes.
The model file names no subsystems; reactions are grouped by the subsystem or pathway that their identifiers have in BiGG, VMH, KEGG or MetaCyc, so a group may be only a fragment of its pathway.

1. 3-O-alpha-D-Galactosyl-1D-myo-inositol galactohydrolase (rxn00890_c0), EC 3.2.1.22
   H2O + Galactinol <=> Galactose + L-Inositol  (cytosol)
   Genes: Bifidobacterium_thermacidophilum.CDS.944_mRNA and Bifidobacterium_thermacidophilum.CDS.944

2. Epimelibiose galactohydrolase (rxn00977_c0), EC 3.2.1.22
   H2O + Epimelibiose <=> Galactose + D-Mannose  (cytosol)
   Genes: Bifidobacterium_thermacidophilum.CDS.944_mRNA and Bifidobacterium_thermacidophilum.CDS.944

3. melibiose galactohydrolase (rxn00817_c0), EC 3.2.1.22
   H2O + Melibiose <=> D-Glucose + Galactose  (cytosol)
   Genes: Bifidobacterium_thermacidophilum.CDS.944_mRNA and Bifidobacterium_thermacidophilum.CDS.944

4. Galactosylglycerol galactohydrolase (rxn00819_c0), EC 3.2.1.22
   H2O + Galactosylglycerol <=> Glycerol + Galactose  (cytosol)
   Genes: Bifidobacterium_thermacidophilum.CDS.944_mRNA and Bifidobacterium_thermacidophilum.CDS.944

5. ATP:D-galactose 1-phosphotransferase (rxn00808_c0), EC 2.7.1.6
   ATP + Galactose => ADP + H+ + D-Galactose 1-phosphate  (cytosol)
   Genes: Bifidobacterium_thermacidophilum.CDS.440 and Bifidobacterium_thermacidophilum.CDS.440_mRNA

6. UTP:alpha-D-galactose-1-phosphate uridylyltransferase (rxn00355_c0), EC 2.7.7.10
   UTP + D-Galactose 1-phosphate => PPi + UDP-galactose  (cytosol)
   Genes: Bifidobacterium_thermacidophilum.CDS.441 and Bifidobacterium_thermacidophilum.CDS.441_mRNA

7. UDPglucose 4-epimerase (rxn00214_c0), EC 5.1.3.2
   UDP-glucose <=> UDP-galactose  (cytosol)
   Genes: Bifidobacterium_thermacidophilum.CDS.1502 and Bifidobacterium_thermacidophilum.CDS.1502_mRNA

8. UDP-D-galactopyranose furanomutase (rxn00358_c0), EC 5.4.99.9
   UDP-galactose <=> UDP-D-galacto-1,4-furanose  (cytosol)
   Genes: Bifidobacterium_thermacidophilum.CDS.1138_mRNA and Bifidobacterium_thermacidophilum.CDS.1138

9. UDPglucose:alpha-D-galactose-1-phosphate uridylyltransferase (rxn00701_c0), EC 2.7.7.12
   UDP-glucose + D-Galactose 1-phosphate <=> UDP-galactose + Glucose-1-phosphate  (cytosol)
   Genes: Bifidobacterium_thermacidophilum.CDS.441 and Bifidobacterium_thermacidophilum.CDS.441_mRNA

10. ATP:D-galactose 1-phosphotransferase (rxn15121_c0), EC 2.7.1.6
   ATP + alpha-D-Galactose <=> ADP + H+ + D-Galactose 1-phosphate  (cytosol)
   Genes: Bifidobacterium_thermacidophilum.CDS.440 and Bifidobacterium_thermacidophilum.CDS.440_mRNA

11. Melibiitol galactohydrolase (rxn02093_c0), EC 3.2.1.22
   H2O + Melibiitol <=> Galactose + Sorbitol  (cytosol)
   Genes: Bifidobacterium_thermacidophilum.CDS.944_mRNA and Bifidobacterium_thermacidophilum.CDS.944

12. Lactose galactohydrolase (rxn15230_c0), EC 3.2.1.108, 3.2.1.23
   H2O + LACT <=> Galactose + ALPHA-D-GLUCOSE  (cytosol)
   Genes: Bifidobacterium_thermacidophilum.CDS.1641 and Bifidobacterium_thermacidophilum.CDS.169 and Bifidobacterium_thermacidophilum.CDS.405 and Bifidobacterium_thermacidophilum.CDS.966 and Bifidobacterium_thermacidophilum.CDS.966_mRNA and Bifidobacterium_thermacidophilum.CDS.405_mRNA and Bifidobacterium_thermacidophilum.CDS.169_mRNA and Bifidobacterium_thermacidophilum.CDS.1641_mRNA

13. a-galactosidase (stachyose) (rxn02596_c0), EC 3.2.1.22
   H2O + Stachyose => Galactose + Melitose  (cytosol)
   Genes: Bifidobacterium_thermacidophilum.CDS.944_mRNA and Bifidobacterium_thermacidophilum.CDS.944

14. Raffinose galactohydrolase (rxn00818_c0), EC 3.2.1.22
   H2O + Melitose => Sucrose + Galactose  (cytosol)
   Genes: Bifidobacterium_thermacidophilum.CDS.944_mRNA and Bifidobacterium_thermacidophilum.CDS.944

15. rxn03838 (rxn03838_c0), EC 3.2.1.22
   H2O + Manninotriose => Galactose + Melibiose  (cytosol)
   Genes: Bifidobacterium_thermacidophilum.CDS.944_mRNA and Bifidobacterium_thermacidophilum.CDS.944